Pentose and glucuronate interconversions in Escherichia coli 5 0959
Subsystem of AGORA2 Escherichia coli 5 0959, a genome-scale metabolic model of Escherichia coli 5 0959, version 2.01. It holds 31 reactions and 48 genes.

1. 2-dehydro-3-deoxy-D-pentonate aldolase
   2-Dehydro-3-deoxy-L-pentonate ⇌ glycolaldehyde + Pyruvate  (cytosol)
   Genes: WP_001198699.1

2. 2-Dehydro-3-deoxy-D-fuconate glycolaldehyde
   2-Dehydro-3-deoxy-D-fuconate ⇌ (R)-lactaldehyde + Pyruvate  (cytosol)
   Genes: WP_001198699.1

3. lacaldehyde reductase (R-propane-1,2-diol forming), EC 1.1.1.77
   H+ + (R)-lactaldehyde + NADH ⇌ (R)-propane-1,2-diol + NAD+  (cytosol)
   Genes: EC50959_RS16960 or WP_000013588.1
   MetaNetX MNXR30684

4. Lacaldehyde reductase (R-propane-1,2-diol forming), NADPH, EC 1.1.1.21
   H+ + (R)-lactaldehyde + NADPH ⇌ (R)-propane-1,2-diol + NADP+  (cytosol)
   Genes: EC50959_RS05675
   MetaNetX MNXR15079

5. arabinose-5-phosphate isomerase, EC 5.3.1.13
   D-ribulose 5-phosphate(2-) ⇌ D-Arabinose 5-phosphate  (cytosol)
   Genes: EC50959_RS19285 or EC50959_RS17180
   MetaNetX MNXR300

6. ATP:D-arabinose 5-phosphotransferase
   D-Arabinose + ATP ⇌ ADP + D-Arabinose 5-phosphate + H+  (cytosol)
   Genes: EC50959_RS21645
   MetaNetX MNXR8073

7. altronate hydrolase, EC 4.2.1.7
   D-Altronate → 2-Dehydro-3-deoxy-D-gluconate + H2O  (cytosol)
   Genes: EC50959_RS18760 or WP_001199376.1
   MetaNetX MNXR686

8. 2-dehydro-3-deoxygluconokinase, EC 2.7.1.178, 2.7.1.45
   2-Dehydro-3-deoxy-D-gluconate + ATP → 2-Dehydro-3-deoxy-D-gluconate 6-phosphate + ADP + H+  (cytosol)
   Genes: EC50959_RS20770

9. 2-deoxy-D-gluconate 3-dehydrogenase
   2-Dehydro-3-deoxy-D-gluconate + NAD+ ⇌ 2,5-Diketo-3-deoxy-D-gluconate + H+ + NADH  (cytosol)
   Genes: WP_000603518.1 or EC50959_RS17175

10. L-arabinose isomerase, EC 5.3.1.4
   L-arabinose ⇌ L-Ribulose  (cytosol)
   Genes: (WP_000151758.1 or EC50959_RS15645) or (EC50959_RS03460 or WP_001170683.1 or EC50959_RS05920)
   MetaNetX MNXR5440

11. 2-deoxy-D-gluconate 3-dehydrogenase
   2-Deoxy-D-gluconate + NAD+ ⇌ 3-Dehydro-2-deoxy-D-gluconate + H+ + NADH  (cytosol)
   Genes: WP_000603518.1 or EC50959_RS17175

12. D ribose aldose ketose isomerase
   D-ribose ⇌ D-ribulose  (cytosol)
   Genes: EC50959_RS01560
   MetaNetX MNXR71594

13. L-Galactono-1,4-lactone:oxygen 3-oxidoreductase
   L-Galactono-1,4-lactone + O2 ⇌ L-ascorbate + Hydrogen peroxide + H+  (cytosol)
   Genes: WP_000853970.1

14. D-Gluconate:NAD+ 5-oxidoreductase
   D-gluconate + NAD+ ⇌ 5-Dehydro-D-gluconate + H+ + NADH  (cytosol)
   Genes: WP_000998695.1

15. D-Galactono-1,4-lactone hydroxyacylhydrolase
   gamma-D-Galactonolactone + H2O ⇌ D-Galactonate + H+  (cytosol)
   Genes: WP_000635545.1

16. ATP:D-galacturonate 1-phosphotransferase
   ATP + D-Galacturonate ⇌ ADP + D-Galacturonate 1-phosphate  (cytosol)
   Genes: WP_001295424.1

17. glucuronate isomerase (D-glucuronate), EC 5.3.1.12
   D-glucuronate ⇌ D-Fructuronate  (cytosol)
   Genes: EC50959_RS18765 or WP_000187444.1
   MetaNetX MNXR2849

18. Mannonate oxidoreductase, EC 1.1.1.57
   D-Mannonate + NAD+ ⇌ D-Fructuronate + H+ + NADH  (cytosol)
   Genes: WP_000848208.1 or EC50959_RS10005 or WP_000208180.1
   MetaNetX MNXR3421

19. glucuronate isomerase (D-galacturonate), EC 5.3.1.12
   D-Galacturonate ⇌ D-Tagaturonate  (cytosol)
   Genes: EC50959_RS18765 or WP_000187444.1
   MetaNetX MNXR84894

20. tagaturonate reductase, EC 1.1.1.58
   D-Altronate + NAD+ ⇌ H+ + NADH + D-Tagaturonate  (cytosol)
   Genes: WP_000854633.1 or EC50959_RS03065
   MetaNetX MNXR4977

21. 3-keto-L-gulonate 6-phosphate decarboxylase, EC 4.1.1.85
   3-keto-L-gulonate-6-phosphate + H+ → CO2 + L-Xylulose 5-phosphate  (cytosol)
   Genes: EC50959_RS09505
   MetaNetX MNXR3177

22. L-ribulose-5-phosphate 3-epimerase, EC 5.1.3.22, 5.-.-.-
   L-Ribulose 5-phosphate ⇌ L-Xylulose 5-phosphate  (cytosol)
   Genes: 869684.5.1114_38.peg
   MetaNetX MNXR5347

23. D-mannonate hydrolyase, EC 4.2.1.8
   D-Mannonate → 2-Dehydro-3-deoxy-D-gluconate + H2O  (cytosol)
   Genes: WP_000438591.1 or EC50959_RS10000
   MetaNetX MNXR3617

24. ATP:D-ribulose-5-phosphate 1-phosphotransferase, EC 2.7.1.19
   ATP + D-ribulose 5-phosphate(2-) ⇌ ADP + H+ + D-Ribulose 1,5-bisphosphate  (cytosol)
   Genes: WP_001274680.1 or EC50959_RS15995
   MetaNetX MNXR8268

25. L-ribulose-phosphate 4-epimerase, EC 5.1.3.4
   L-Ribulose 5-phosphate ⇌ D-xylulose 5-phosphate(2-)  (cytosol)
   Genes: WP_001170827.1 or EC50959_RS15650 or WP_000888663.1
   MetaNetX MNXR4588

26. Rhamnulokinase, EC 2.7.1.5
   ATP + L-xylulose ⇌ ADP + H+ + L-Xylulose 1-phosphate  (cytosol)
   Genes: WP_000144048.1 or EC50959_RS22685
   MetaNetX MNXR73818

27. UDP-glucose 4,6-hydro-lyase (UDP-4-dehydro-6-deoxy-D-glucose-forming)
   UDPglucose ⇌ H2O + UDP-4-dehydro-6-deoxy-D-glucose  (cytosol)
   Genes: EC50959_RS10000 or WP_000438591.1

28. UDPglucoseNAD+ oxidoreductase, EC 1.1.1.22
   H2O + 2 NAD+ + UDPglucose ⇌ 3 H+ + 2 NADH + UDP-D-glucuronate  (cytosol)
   Genes: EC50959_RS05805 or WP_000704846.1 or EC50959_RS05880
   MetaNetX MNXR70030

29. xylose isomerase, EC 5.3.1.5
   aldehydo-D-xylose ⇌ D-xylulose  (cytosol)
   Genes: (WP_001149581.1 or EC50959_RS20980) or (EC50959_RS23325 or WP_000789986.1)
   MetaNetX MNXR93714

30. 3-Dehydro-L-gulonate:NAD+ 2-oxidoreductase, EC 1.1.1.130
   3-dehydro-L-gulonate + NADP+ ⇌ (4R,5S)-4,5,6-trihydroxy-2,3-dioxohexanoate + H+ + NADPH  (cytosol)
   Genes: EC50959_RS21030 or EC50959_RS21030
   MetaNetX MNXR5409

31. 2,3 dioxo-L-gulonate reductase, EC 1.1.1.-
   (4R,5S)-4,5,6-trihydroxy-2,3-dioxohexanoate + H+ + NADH → 3-dehydro-L-gulonate + NAD+  (cytosol)
   Genes: EC50959_RS21030 or EC50959_RS21030
   MetaNetX MNXR1722